# De Novo Triacylglycerol Biosynthesis TG(20:3(5Z,8Z,11Z)/18:3(9Z,12Z,15Z)/18:3(9Z,12Z,15Z)) (SMP0172164)

Organism: Rattus norvegicus
Category: Metabolite Pathway / Metabolic
Propagated by homology from SMP0023318

## Description
A triglyceride (TG, triacylglycerol, TAG, or triacylglyceride) is an ester derived from glycerol and three fatty acids. Triglycerides are the main constituents of body fat in humans and other animals, as well as vegetable fat. They are also present in the blood to enable the bidirectional transference of adipose fat and blood glucose from the liver, and are a major component of human skin oils. (Wikipedia) De novo biosynthesis of triglycerides is also known as the phosphatidic acid pathway, and it is mainly associated with the liver and adipose tissue. All membrane-localized enzymes are coloured dark green in the image. First, dihydroxyacetone phosphate (or glycerone phosphate) from glycolysis is used by the cytosolic enzyme glycerol-3-phosphate dehydrogenase [NAD(+)] to synthesize sn-glycerol 3-phosphate. Second, the mitochondrial outer membrane enzyme glycerol-3-phosphate acyltransferase esterifies an acyl-group to the sn-1 position of sn-glycerol 3-phosphate to form 1-acyl-sn-glycerol 3-phosphate (lysophosphatidic acid or LPA). The next three steps are localized to the endoplasmic reticulum membrane. The enzyme 1-acyl-sn-glycerol-3-phosphate acyltransferase converts LPA into phosphatidic acid (1,2-diacyl-sn-glycerol 3-phosphate) by esterifying an acyl-group to the sn-2 position of the glycerol backbone. Next, magnesium-dependent phosphatidate phosphatase catalyzes the conversion of phosphatidic acid into diacylglycerol. Last, the enzyme diacylglycerol O-acyltransferase synthesizes triacylglycerol from diacylglycerol and a fatty acyl-CoA.

## Proteins
Glycerol-3-phosphate dehydrogenase [NAD(+)], cytoplasmic (Gpd1, Q5I0F4)

## Metabolites
DG(20:3(5Z,8Z,11Z)/18:3(9Z,12Z,15Z)/0:0); Dihydroxyacetone phosphate; Glycerol 3-phosphate; LysoPA(20:3(5Z,8Z,11Z)/0:0); Meadoyl-CoA; NAD; NADH; PA(20:3(5Z,8Z,11Z)/18:3(9Z,12Z,15Z)); TG(20:3(5Z,8Z,11Z)/18:3(9Z,12Z,15Z)/18:3(9Z,12Z,15Z)); α-Linolenoyl-CoA

## Reactions among these elements
1. Dihydroxyacetone phosphate + NADH => Glycerol 3-phosphate + NAD; enzyme: Glycerol-3-phosphate dehydrogenase [NAD(+)], cytoplasmic
2. Meadoyl-CoA + Glycerol 3-phosphate => Coenzyme A + LysoPA(20:3(5Z,8Z,11Z)/0:0); enzyme: Glycerol-3-phosphate acyltransferase (Gpat2)
3. LysoPA(20:3(5Z,8Z,11Z)/0:0) + α-Linolenoyl-CoA => Coenzyme A + PA(20:3(5Z,8Z,11Z)/18:3(9Z,12Z,15Z)); enzyme: 1-Acyl-sn-glycerol-3-phosphate acyltransferase
4. PA(20:3(5Z,8Z,11Z)/18:3(9Z,12Z,15Z)) + Water => DG(20:3(5Z,8Z,11Z)/18:3(9Z,12Z,15Z)/0:0) + Phosphate; enzyme: Phosphatidate phosphatase
5. DG(20:3(5Z,8Z,11Z)/18:3(9Z,12Z,15Z)/0:0) + α-Linolenoyl-CoA => TG(20:3(5Z,8Z,11Z)/18:3(9Z,12Z,15Z)/18:3(9Z,12Z,15Z)) + Coenzyme A; enzyme: Diacylglycerol O-acyltransferase

## References
PMID 15057822, PMID 22673903